Urea cycle in Enterococcus faecalis TX0635 WH245
Subsystem of AGORA2 Enterococcus faecalis TX0635 WH245, a genome-scale metabolic model of Enterococcus faecalis TX0635 WH245, version 2.01. It holds 4 reactions and 1 gene.

1. L-Glutamate 5-Semialdehyde Dehydratase (Spontaneous)
   L-Glutamate 5-semialdehyde → 1-Pyrroline-5-carboxylate + Water + proton  (cytosol)
   Rhea 28237; KEGG R03314; MetaNetX MNXR99897

2. ornithine carbamoyltransferase, EC 2.1.3.3
   Carbamoyl phosphate + Ornithine ⇌ L-citrulline + proton + hydrogenphosphate  (cytosol)
   Genes: 749509.5.153_21.peg
   MetaNetX MNXR51003

3. Ornithine Decarboxylase, EC 4.1.1.17
   proton + Ornithine → Carbon dioxide + Putrescine  (cytosol)
   Rhea 22967; KEGG R00670; MetaNetX MNXR102209

4. Spermidine Synthase, EC 2.5.1.16
   S-Adenosylmethioninamine + Putrescine → 5-Methylthioadenosine + proton + Spermidine  (cytosol)
   KEGG R01920; MetaNetX MNXR95860